A KEGG organism pathway
Organism: Corynebacterium amycolatum (Prokaryotes > Bacteria > Actinomycetota > Corynebacterium)
Genes are placed on KEGG's reference pathway by orthology. The organism may not use every step.

## Reaction sequence 1
Step 1: Pyruvate => (S)-2-Acetolactate. (S)-2-Acetolactate + CO2 <=> 2 Pyruvate (R00226, EC 2.2.1.6). Catalysed by acetolactate synthase I/II/III large subunit: I6I65_01005, I6I65_04135; acetolactate synthase I/III small subunit: ilvN (I6I65_01010).
Step 2: (S)-2-Acetolactate <=> 3-Hydroxy-3-methyl-2-oxobutanoic acid (R05071, EC 1.1.1.86). Catalysed by ketol-acid reductoisomerase: ilvC (I6I65_01015).
Step 3: 3-Hydroxy-3-methyl-2-oxobutanoic acid => (R)-2,3-Dihydroxy-3-methylbutanoate. (R)-2,3-Dihydroxy-3-methylbutanoate + NADP+ <=> 3-Hydroxy-3-methyl-2-oxobutanoic acid + NADPH + H+ (R04440, EC 1.1.1.86). Catalysed by ketol-acid reductoisomerase: ilvC.
- Alternative to steps 2-3: (S)-2-Acetolactate => (R)-2,3-Dihydroxy-3-methylbutanoate. (R)-2,3-Dihydroxy-3-methylbutanoate + NADP+ <=> (S)-2-Acetolactate + NADPH + H+ (R04439, EC 1.1.1.86). Catalysed by ketol-acid reductoisomerase: ilvC.
Step 4: (R)-2,3-Dihydroxy-3-methylbutanoate => 3-Methyl-2-oxobutanoic acid. (R)-2,3-Dihydroxy-3-methylbutanoate <=> 3-Methyl-2-oxobutanoic acid + H2O (R04441, EC 4.2.1.9). Catalysed by dihydroxy-acid dehydratase: ilvD (I6I65_00990).
Step 5: 3-Methyl-2-oxobutanoic acid <=> L-Valine. L-Valine + 2-Oxoglutarate <=> 3-Methyl-2-oxobutanoic acid + L-Glutamate (R01214, EC 2.6.1.42). Catalysed by branched-chain amino acid aminotransferase: I6I65_04020.
Step 6: New starting compound: 2-Oxobutanoate => (S)-2-Aceto-2-hydroxybutanoate. Pyruvate + 2-Oxobutanoate <=> (S)-2-Aceto-2-hydroxybutanoate + CO2 (R08648, EC 2.2.1.6). Catalysed by acetolactate synthase I/II/III large subunit: I6I65_01005, I6I65_04135; acetolactate synthase I/III small subunit: ilvN.
Step 7: (S)-2-Aceto-2-hydroxybutanoate <=> (R)-3-Hydroxy-3-methyl-2-oxopentanoate (R05069, EC 1.1.1.86). Catalysed by ketol-acid reductoisomerase: ilvC.
Step 8: (R)-3-Hydroxy-3-methyl-2-oxopentanoate => (R)-2,3-Dihydroxy-3-methylpentanoate. (R)-2,3-Dihydroxy-3-methylpentanoate + NADP+ <=> (R)-3-Hydroxy-3-methyl-2-oxopentanoate + NADPH + H+ (R05068, EC 1.1.1.86). Catalysed by ketol-acid reductoisomerase: ilvC.
Step 9: (R)-2,3-Dihydroxy-3-methylpentanoate => (S)-3-Methyl-2-oxopentanoic acid. (R)-2,3-Dihydroxy-3-methylpentanoate <=> (S)-3-Methyl-2-oxopentanoic acid + H2O (R05070, EC 4.2.1.9). Catalysed by dihydroxy-acid dehydratase: ilvD.
Step 10: (S)-3-Methyl-2-oxopentanoic acid <=> L-Isoleucine. L-Isoleucine + 2-Oxoglutarate <=> (S)-3-Methyl-2-oxopentanoic acid + L-Glutamate (R02199, EC 2.6.1.42). Catalysed by branched-chain amino acid aminotransferase: I6I65_04020.

## Reaction sequence 2
Step 1: Oxaloacetate + Acetyl-CoA => Citrate. Citrate + CoA <=> Acetyl-CoA + H2O + Oxaloacetate (R00351, EC 2.3.3.1). Catalysed by citrate synthase: I6I65_05465.
Step 2: Citrate => Isocitrate. Citrate <=> cis-Aconitate + H2O (R01325, EC 4.2.1.3). Catalysed by aconitate hydratase: acnA (I6I65_02530). Then: Isocitrate <=> cis-Aconitate + H2O (R01900, EC 4.2.1.3). Catalysed by aconitate hydratase: acnA. Alternatively: Citrate <=> Isocitrate (R01324, EC 4.2.1.3). Catalysed by aconitate hydratase: acnA.
Step 3: Isocitrate => 2-Oxoglutarate. Isocitrate + NADP+ <=> Oxalosuccinate + NADPH + H+ (R01899, EC 1.1.1.42). Catalysed by isocitrate dehydrogenase: I6I65_09755. Then: Oxalosuccinate <=> 2-Oxoglutarate + CO2 (R00268, EC 1.1.1.42). Catalysed by isocitrate dehydrogenase: I6I65_09755. Alternatively: Isocitrate + NADP+ <=> 2-Oxoglutarate + CO2 + NADPH + H+ (R00267, EC 1.1.1.42). Catalysed by isocitrate dehydrogenase: I6I65_09755.

## Reaction sequence 3
Step 1: L-Glutamate => N-Acetyl-L-glutamate. Acetyl-CoA + L-Glutamate <=> CoA + N-Acetyl-L-glutamate (R00259, EC 2.3.1.1). Catalysed by glutamate N-acetyltransferase / amino-acid N-acetyltransferase: argJ (I6I65_03215); N-acetylglutamate synthase: I6I65_06395.
Step 2: N-Acetyl-L-glutamate => N-Acetyl-L-glutamate 5-phosphate. ATP + N-Acetyl-L-glutamate <=> ADP + N-Acetyl-L-glutamate 5-phosphate (R02649, EC 2.7.2.8). Catalysed by acetylglutamate kinase: argB (I6I65_03210).
Step 3: N-Acetyl-L-glutamate 5-phosphate => N-Acetyl-L-glutamate 5-semialdehyde. N-Acetyl-L-glutamate 5-semialdehyde + Orthophosphate + NADP+ <=> N-Acetyl-L-glutamate 5-phosphate + NADPH + H+ (R03443, EC 1.2.1.38). Catalysed by N-acetyl-gamma-glutamyl-phosphate reductase: I6I65_03220.
Step 4: N-Acetyl-L-glutamate 5-semialdehyde => N-Acetylornithine. N-Acetylornithine + 2-Oxoglutarate <=> N-Acetyl-L-glutamate 5-semialdehyde + L-Glutamate (R02283, EC 2.6.1.11). Catalysed by acetylornithine/N-succinyldiaminopimelate aminotransferase: I6I65_03205.
Step 5: N-Acetylornithine => L-Ornithine. N-Acetylornithine + L-Glutamate <=> L-Ornithine + N-Acetyl-L-glutamate (R02282, EC 2.3.1.35). Catalysed by glutamate N-acetyltransferase / amino-acid N-acetyltransferase: argJ.

## Reaction sequence 4
Step 1: 3-Methyl-2-oxobutanoic acid + Acetyl-CoA => alpha-Isopropylmalate. alpha-Isopropylmalate + CoA <=> Acetyl-CoA + 3-Methyl-2-oxobutanoic acid + H2O (R01213, EC 2.3.3.13). Catalysed by 2-isopropylmalate synthase: leuA (I6I65_08340).
Step 2: alpha-Isopropylmalate => (2R,3S)-3-Isopropylmalate. alpha-Isopropylmalate <=> 2-Isopropylmaleate + H2O (R03968, EC 4.2.1.33). Catalysed by 3-isopropylmalate/(R)-2-methylmalate dehydratase large subunit: leuC (I6I65_01195); 3-isopropylmalate/(R)-2-methylmalate dehydratase small subunit: leuD (I6I65_01200). Then: (2R,3S)-3-Isopropylmalate <=> 2-Isopropylmaleate + H2O (R04001, EC 4.2.1.33). Catalysed by 3-isopropylmalate/(R)-2-methylmalate dehydratase large subunit: leuC; 3-isopropylmalate/(R)-2-methylmalate dehydratase small subunit: leuD.
Step 3: (2R,3S)-3-Isopropylmalate => 4-Methyl-2-oxopentanoate. (2R,3S)-3-Isopropylmalate + NAD+ <=> (2S)-2-Isopropyl-3-oxosuccinate + NADH + H+ (R04426, EC 1.1.1.85). Catalysed by 3-isopropylmalate dehydrogenase: I6I65_01050. Then: 4-Methyl-2-oxopentanoate + CO2 <=> (2S)-2-Isopropyl-3-oxosuccinate (R01652). Non-enzymatic.

## Reaction sequence 5 (genes listed for only part of it)
Step 1: Pyruvate => (R)-2-Methylmalate. Reaction R07399. No gene is listed for this step.
Step 2: (R)-2-Methylmalate => 2-Methylmaleate. (R)-2-Methylmalate <=> 2-Methylmaleate + H2O (R03896, EC 4.2.1.35). Catalysed by 3-isopropylmalate/(R)-2-methylmalate dehydratase large subunit: leuC; 3-isopropylmalate/(R)-2-methylmalate dehydratase small subunit: leuD.
Step 3: 2-Methylmaleate => D-erythro-3-Methylmalate. 2-Methylmaleate + H2O <=> D-erythro-3-Methylmalate (R03898, EC 4.2.1.35). Catalysed by 3-isopropylmalate/(R)-2-methylmalate dehydratase large subunit: leuC; 3-isopropylmalate/(R)-2-methylmalate dehydratase small subunit: leuD.
Step 4: D-erythro-3-Methylmalate => 2-Oxobutanoate. 2-Oxobutanoate + CO2 + NADH + H+ <=> D-erythro-3-Methylmalate + NAD+ (R00994, EC 1.1.1.85). Catalysed by 3-isopropylmalate dehydrogenase: I6I65_01050.

## Further reactions
- L-Aspartate => 4-Phospho-L-aspartate. ATP + L-Aspartate <=> ADP + 4-Phospho-L-aspartate (R00480, EC 2.7.2.4). Catalysed by aspartate kinase: I6I65_08365.
- 4-Phospho-L-aspartate => L-Aspartate 4-semialdehyde. L-Aspartate 4-semialdehyde + Orthophosphate + NADP+ <=> 4-Phospho-L-aspartate + NADPH + H+ (R02291, EC 1.2.1.11). Catalysed by aspartate-semialdehyde dehydrogenase: I6I65_08370.
- 2-Oxoglutarate <=> L-Glutamate. L-Alanine + 2-Oxoglutarate <=> Pyruvate + L-Glutamate (R00258, EC 2.6.1.2). Catalysed by alanine-synthesizing transaminase: I6I65_06725, I6I65_07680.
- 2-Oxoglutarate => Succinyl-CoA. 2-Oxoglutarate + CoA + NAD+ <=> Succinyl-CoA + CO2 + NADH + H+ (R08549, EC 1.2.1.105). Catalysed by dihydrolipoyl dehydrogenase: lpdA (I6I65_08780); multifunctional 2-oxoglutarate metabolism enzyme: I6I65_00555.
- 2-Oxoadipate => Glutaryl-CoA. 2-Oxoadipate + CoA + NAD+ <=> Glutaryl-CoA + CO2 + NADH + H+ (R01933, EC 1.2.1.-). Catalysed by dihydrolipoyl dehydrogenase: lpdA.
- Pyruvate => Acetyl-CoA. Pyruvate + CoA + NAD+ <=> Acetyl-CoA + CO2 + NADH + H+ (R00209, EC 1.2.1.104). Catalysed by pyruvate dehydrogenase E1 component: aceE (I6I65_04245); dihydrolipoyl dehydrogenase: lpdA; pyruvate dehydrogenase E2 component (dihydrolipoyllysine-residue acetyltransferase): sucB (I6I65_04030).
- (S)-2-Acetolactate => (R)-Acetoin. (S)-2-Acetolactate <=> (R)-Acetoin + CO2 (R02948, EC 4.1.1.5). Catalysed by acetolactate decarboxylase: budA (I6I65_00490).
- 3-Methyl-2-oxobutanoic acid => 2-Methylpropanoyl-CoA. 3-Methyl-2-oxobutanoic acid + CoA + NAD+ <=> 2-Methylpropanoyl-CoA + CO2 + NADH + H+ (R01210, EC 1.2.1.25). Catalysed by dihydrolipoyl dehydrogenase: lpdA.
- 2-Oxobutanoate <=> (S)-2-Aminobutanoate. (S)-2-Aminobutanoate + 2-Oxoglutarate <=> 2-Oxobutanoate + L-Glutamate (R10991, EC 2.6.1.42). Catalysed by branched-chain amino acid aminotransferase: I6I65_04020.
- (S)-3-Methyl-2-oxopentanoic acid => (S)-2-Methylbutanoyl-CoA. (S)-3-Methyl-2-oxopentanoic acid + CoA + NAD+ <=> (S)-2-Methylbutanoyl-CoA + CO2 + NADH + H+ (R03171, EC 1.2.1.25). Catalysed by dihydrolipoyl dehydrogenase: lpdA.
- alpha-Isopropylmalate => (2R,3S)-3-Isopropylmalate. (2R,3S)-3-Isopropylmalate <=> alpha-Isopropylmalate (R10170, EC 4.2.1.33). Catalysed by 3-isopropylmalate/(R)-2-methylmalate dehydratase large subunit: leuC; 3-isopropylmalate/(R)-2-methylmalate dehydratase small subunit: leuD.
- (2R,3S)-3-Isopropylmalate => 4-Methyl-2-oxopentanoate. (2R,3S)-3-Isopropylmalate + NAD+ <=> 4-Methyl-2-oxopentanoate + CO2 + NADH + H+ (R10052, EC 1.1.1.85). Catalysed by 3-isopropylmalate dehydrogenase: I6I65_01050.
- 4-Methyl-2-oxopentanoate <=> L-Leucine. L-Leucine + 2-Oxoglutarate <=> 4-Methyl-2-oxopentanoate + L-Glutamate (R01090, EC 2.6.1.42). Catalysed by branched-chain amino acid aminotransferase: I6I65_04020.
- 4-Methyl-2-oxopentanoate => 3-Methylbutanoyl-CoA. 4-Methyl-2-oxopentanoate + CoA + NAD+ <=> 3-Methylbutanoyl-CoA + CO2 + NADH + H+ (R01651, EC 1.2.1.25). Catalysed by dihydrolipoyl dehydrogenase: lpdA.
- 2-(2'-Methylthio)ethylmalic acid <=> 3-(2'-Methylthio)ethylmalic acid (R08620, EC 4.2.1.170). Catalysed by 3-isopropylmalate/(R)-2-methylmalate dehydratase large subunit: leuC.
- Links 2-Oxo-5-methylthiopentanoic acid and Homomethionine. 2-Oxo-5-methylthiopentanoic acid + L-Amino acid <=> Homomethionine + 2-Oxo acid (R08622, EC 2.6.1.-). Catalysed by branched-chain amino acid aminotransferase: I6I65_04020.
- 2-(3'-Methylthio)propylmalic acid <=> 3-(3'-Methylthio)propylmalic acid (R08624, EC 4.2.1.170). Catalysed by 3-isopropylmalate/(R)-2-methylmalate dehydratase large subunit: leuC.
- Links 2-Oxo-6-methylthiohexanoic acid and Dihomomethionine. 2-Oxo-6-methylthiohexanoic acid + L-Amino acid <=> Dihomomethionine + 2-Oxo acid (R08626, EC 2.6.1.-). Catalysed by branched-chain amino acid aminotransferase: I6I65_04020.
- 2-(4'-Methylthio)butylmalic acid <=> 3-(4'-Methylthio)butylmalic acid (R08628, EC 4.2.1.170). Catalysed by 3-isopropylmalate/(R)-2-methylmalate dehydratase large subunit: leuC.
- 2-(5'-Methylthio)pentylmalic acid <=> 3-(5'-Methylthio)pentylmalic acid (R08634, EC 4.2.1.170). Catalysed by 3-isopropylmalate/(R)-2-methylmalate dehydratase large subunit: leuC.
- 2-(6'-Methylthio)hexylmalic acid <=> 3-(6'-Methylthio)hexylmalic acid (R08641, EC 4.2.1.170). Catalysed by 3-isopropylmalate/(R)-2-methylmalate dehydratase large subunit: leuC.
- 2-(7'-Methylthio)heptylmalic acid <=> 3-(7'-Methylthio)heptylmalic acid (R08645, EC 4.2.1.170). Catalysed by 3-isopropylmalate/(R)-2-methylmalate dehydratase large subunit: leuC.

The pathway described above: 2-Oxocarboxylic acid metabolism - Corynebacterium amycolatum
KEGG pathway camc01210
Class: Pathway map

## Modules complete in this genome
- Valine/isoleucine biosynthesis, pyruvate => valine / 2-oxobutanoate => isoleucine (M00019)
- Ornithine biosynthesis, glutamate => ornithine (M00028)
- Citrate cycle, first carbon oxidation, oxaloacetate => 2-oxoglutarate (M00010)
- Citrate cycle, second carbon oxidation, 2-oxoglutarate => oxaloacetate (M00011)
- Leucine biosynthesis, 2-oxoisovalerate => 2-oxoisocaproate (M00432)
- Pyruvate oxidation, pyruvate => acetyl-CoA (M00307)
